EMBL GEMs Erysipelothrix rhusiopathiae str Fujisawa: Exchange and demand reactions
Organism: Erysipelothrix rhusiopathiae str Fujisawa
122 reactions.

Boundary reactions, extracellular space, both ways: D-Glucose; H2O; 2',3'-Cyclic AMP; 2',3'-Cyclic CMP; 2',3'-Cyclic GMP; 2',3'-Cyclic UMP; Meso-2,6-Diaminoheptanedioate; H+; Bicarbonate; 2 Hydroxymethyl phenol; 2-Phosphoglycolate; L-Leucine; 3'-AMP; 3'-cmp; 3'-GMP; 3'-UMP; Chloride; L Arabinitol; Acetaldehyde; Choline; N-Acetylmuramate; Phosphate; Riboflavin; Ammonium; Adenine; Aminoimidazole-riboside; D-Alanyl-D-alanine; D-Alanine; L-Serine; L-Threonine; L-Arginine; D Arabinose; Fe3+; Arbutin; Ornithine; L-Ascorbate; L-Phenylalanine; Potassium; L-Proline; Cellobiose; Butanesulfonate; Benzoate; Calcium; Cellulose (n=6 repeating units); Choline sulfate; Chorismate; Citrate; L-Citrulline; Magnesium; Mn2+; Co2+; Zinc; Succinate; Formate; CO2; Coenzyme A; Cu2+; O2; L-Glutamate; Cytidine; 2-Dehydro-3-deoxy-D-gluconate; Deoxyribose; Ethanolamine; Fe2+; Enterochelin; Fe-enterobactin; Folate; D-Fructose; Fumarate; D-Galactose; Beta D-Galactose; D-Glucosamine; Reduced glutathione; D-Glyceraldehyde; Glycine betaine; Glycolate; Guanosine; Guanine; Hydrogen sulfide; L-Histidine; 4-Hydroxyphenylacetate; Hydroquinone; Hypoxanthine; L-Isoleucine; Lactose; L-alanine-L-glutamate; Laminaribiose; Laminarin (n=30 repeat units, beta -1,3 glc); Two linked disacharide pentapeptide murein units (uncrosslinked, middle of chain); Two disacharide linked murein units, pentapeptide crosslinked tetrapeptide (A2pm->D-ala) (middle of chain); Two disacharide linked murein units, pentapeptide corsslinked tripeptide (A2pm->A2pm) (middle of chain); Three linked disacharide pentapeptide murein units (uncrosslinked, middle of chain); Three disacharide linked murein units (pentapeptide crosslinked tetrapeptide (A2pm->D-ala) tetrapeptide corsslinked tetrapeptide (A2pm->D-ala)) (middle of chain); Two disacharide linked murein units, tetrapeptide corsslinked tetrapeptide (A2pm->D-ala) (middle of chain); Three disacharide linked murein units (tetrapeptide crosslinked tetrapeptide (A2pm->D-ala) & tetrapeptide corsslinked tetrapeptide (A2pm->D-ala)) (middle of chain); Two linked disacharide pentapeptide and tetrapeptide murein units (uncrosslinked, middle of chain); Two linked disacharide tetrapeptide murein units (uncrosslinked, middle of chain); Two linked disacharide tetrapeptide and tripeptide murein units (uncrosslinked, middle of chain); Two linked disacharide pentapeptide and tripeptide murein units (uncrosslinked, middle of chain); L-Methionine; L methionine R oxide; Undecaprenyl-diphospho-N-acetylmuramoyl-(N-acetylglucosamine)-L-ala-D-glu-meso-2,6-diaminopimeloyl-D-ala-D-ala; Undecaprenyl diphosphate; NMN; Nicotinamide; Uridine; Orotate; (R)-Pantothenate; O-Phospho-L-serine; Putrescine; L-Tryptophan; L-Tyrosine; L-Valine; Spermidine; Salmochelin-S4-Fe-III; Salmochelin-S4; Salicin; Sulfur; Thiamin; Undecaprenyl phosphate; Uracil.

Boundary reactions, cytosol, leaves the system: 5'-deoxyribose.